2702.336 (emmamglass/bacterialvaginosis_interactions): Citrate cycle (TCA cycle)
Organism: Gardnerella vaginalis
3 reactions and 4 genes.
The model file names no subsystems; reactions are grouped by the subsystem or pathway that their identifiers have in BiGG, VMH, KEGG or MetaCyc, so a group may be only a fragment of its pathway.
The model names genes by KEGG entries, such as ccv:CCV52592_0433. These are probably homologs, not this organism's own genes.

- L-Malate <-> H2O + Fumarate in the cytosol. Fumarate Hydratase (EC 4.2.1.2), encoded by ccv:CCV52592_0433.
- Q + Succinate <-> QH2 + Fumarate in the cytosol. Complex_II (EC 1.3.5.1), encoded by gva:HMPREF0424_0867 or gva:HMPREF0424_0636.
- NAD + L-Malate <-> NADH + Oxaloacetate + H+ in the cytosol. Malate Dehydrogenase (Nad) (EC 1.1.1.299, 1.1.1.37), encoded by gva:HMPREF0424_0584.

Genes: ccv:CCV52592_0433, gva:HMPREF0424_0584, gva:HMPREF0424_0867, gva:HMPREF0424_0636